One subsystem of 2702.501 (emmamglass/bacterialvaginosis_interactions), a genome-scale metabolic model of Gardnerella vaginalis: 6 reactions and 8 genes.
The model file names no subsystems; reactions are grouped by the subsystem or pathway that their identifiers have in BiGG, VMH, KEGG or MetaCyc, so a group may be only a fragment of its pathway.
Identifiers like tee:Tel_09965 are KEGG genes, often of other species, which seem to stand in for this genome's matching genes.

- Phenylpyruvate <-> enol-Phenylpyruvate in the cytosol. Phenylpyruvate keto-enol-isomerase (EC 5.3.2.1), encoded by tee:Tel_09965.
- L-Glutamate + Phenylpyruvate <-> L-Phenylalanine + 2-Oxoglutarate in the cytosol. Phenylalanine Transaminase (EC 2.6.1.1, 2.6.1.5, 2.6.1.57), encoded by gva:HMPREF0424_1220 or gva:HMPREF0424_0235.
- 2-Phenylacetamide + H2O + H+ <-> PACT + NH3 in the cytosol. 2-phenylacetamide amidohydrolase (EC 3.5.1.4), encoded by lagg:B0E33_10030 or vei:Veis_0353.
- ATP + CoA + PACT -> Phenylacetyl-CoA + PPi + AMP + 2 H+ in the cytosol. Phenylacetate-Coa Ligase (EC 6.2.1.30), encoded by dwd:DSCW_47150 or dba:Dbac_1405.
- H2O + NAD + alpha-Tolualdehyde <-> NADH + H+ + PACT in the cytosol. Phenylacetaldehyde:NAD+ oxidoreductase (EC 1.2.1.39, 1.2.1.5), no gene assigned.
- Acetaldehyde + NAD + CoA <-> NADH + Acetyl-CoA + H+ in the cytosol. Acetaldehyde Dehydrogenase (Acetylating) (EC 1.2.1.10), encoded by gva:HMPREF0424_0254.

Subsystem: Phenylalanine metabolism